Streptomycin biosynthesis in Chromohalobacter salexigens (strain DSM 3043 / ATCC BAA-138 / NCIMB 13768)
Subsystem of Path2Models BMID000000141749, a genome-scale metabolic model of Chromohalobacter salexigens (strain DSM 3043 / ATCC BAA-138 / NCIMB 13768). It holds 8 reactions and 8 genes.
The model assigns no subsystems; reactions are grouped by the KEGG pathway of their KEGG reaction, so a group may be only a fragment of its pathway. Arrows are two-way because the pipeline did not curate directions.

1. ATP:D-glucose 6-phosphotransferase, EC 2.7.1.1, 2.7.1.2
   H(+) + beta-D-glucose 6-phosphate(2-) + ADP ⇌ ATP + D-glucopyranose  (intracellular)
   Genes: glk [Csal_0935]

2. dTDP-6-deoxy-L-talose:NADP+ 4-oxidoreductase, EC 1.1.1.133, 1.1.1.134
   H(+) + dTDP-4-dehydro-6-deoxy-L-mannose(2-) + NADPH ⇌ NADP(+) + dTDP-6-deoxy-beta-L-mannose  (intracellular)
   Genes: CSAL_RS02315 [Csal_0454] or MetaCyc_GCJW_723_MONOMER

3. alpha-D-Glucose 1-phosphate 1,6-phosphomutase, EC 5.4.2.2, 5.4.2.5
   beta-D-glucose 6-phosphate(2-) ⇌ alpha-D-glucose 1-phosphate(2-)  (intracellular)
   Genes: CSAL_RS15075 [Csal_2983]

4. dTTP:alpha-D-glucose-1-phosphate thymidylyltransferase, EC 2.7.7.24, 2.7.7.33
   H(+) + diphosphate(3-) + dTDP-alpha-D-glucose ⇌ H(+) + dTTP(3-) + alpha-D-glucose 1-phosphate(2-)  (intracellular)

5. dTDP-4-dehydro-6-deoxy-D-glucose 3,5-epimerase, EC 5.1.3.13
   dTDP-4-dehydro-6-deoxy-L-mannose(2-) ⇌ dTDP-4-dehydro-6-deoxy-alpha-D-glucose  (intracellular)

6. dTDPglucose 4,6-hydro-lyase, EC 4.2.1.46
   H2O + dTDP-4-dehydro-6-deoxy-alpha-D-glucose ⇌ dTDP-alpha-D-glucose  (intracellular)

7. 1D-myo-inositol-3-phosphate lyase (isomerizing), EC 5.5.1.4
   beta-D-glucose 6-phosphate(2-) ⇌ 1D-myo-inositol 3-phosphate(2-)  (intracellular)

8. 1D-myo-Inositol 3-phosphate phosphohydrolase, EC 3.1.3.25
   H2O + 1D-myo-inositol 3-phosphate(2-) ⇌ myo-inositol + phosphate  (intracellular)
   Genes: CSAL_RS09240 [Csal_1824] or CSAL_RS14400 [Csal_2845] or MetaCyc_GCJW_2093_MONOMER or MetaCyc_GCJW_3114_MONOMER